One subsystem of AGORA2 Helicobacter pylori G27, a genome-scale metabolic model of Helicobacter pylori G27, version 2.01: 3 reactions and 2 genes.
Reactions are grouped by the subsystem they have in other AGORA2 strains.

1. alpha,beta-Dihydroxyethyl-TPP:formaldehyde glycolaldehydetransferase
   alpha,beta-Dihydroxyethyl-ThDP + formaldehyde <-> glycerone + H+ + Thiamine diphosphate  (cytoplasm)
   Genes: WP_041201310.1

2. D-Xylulose-5-phosphate:formaldehyde glycolaldehydetransferase
   formaldehyde + D-xylulose 5-phosphate(2-) <-> glycerone + Glyceraldehyde 3-phosphate  (cytoplasm)
   Genes: WP_041201310.1

3. 5,10-Methylenetetrahydromethanopterin: NADP+ Oxidoreductase
   5,10-Methylenetetrahydromethanopterin + NADP+ <-> 5,10-Methenyl-5,6,7,8-tetrahydromethanopterin + NADPH  (cytoplasm)
   Genes: WP_001169412.1

Subsystem: Methane metabolism